RNA polymerase - Rhodopseudomonas palustris BisA53
KEGG pathway rpe03020
Organism: Rhodopseudomonas palustris BisA53 (Prokaryotes > Bacteria > Alphaproteobacteria > Rhodopseudomonas)
Genes are placed on KEGG's reference pathway by orthology. The organism may not use every step.
Class: Genetic Information Processing > Transcription

[Genes]
  RPE_3597: DNA-directed RNA polymerase, beta subunit [K03043; EC 2.7.7.6]
  RPE_3596: DNA-directed RNA polymerase, beta' subunit [K03046; EC 2.7.7.6]
  RPE_3562: DNA-directed RNA polymerase, alpha subunit [K03040; EC 2.7.7.6]
  RPE_3027: DNA-directed RNA polymerase, omega subunit [K03060; EC 2.7.7.6]
